One subsystem of SRR22360821_bin.11 (ParkinsonLab/Chicken_microbiome), a genome-scale metabolic model of an organism or community that the file does not name: 3 reactions and 1 gene.

reaction | equation | compartment | EC | gene rule | PMID
Acetate:CoA ligase (AMP-forming) | ATP + CoA + Acetate → H+ + PPi + AMP + Acetyl-CoA | cytosol | 6.2.1.1 | k141_83439_3962_2406 | -
ATP:acetate adenylyltransferase | ATP + Acetate → PPi + Acetyl adenylate | cytosol | 6.2.1.1 | k141_83439_3962_2406 | -
acetyl adenylate:CoA acetyltransferase | CoA + Acetyl adenylate → H+ + AMP + Acetyl-CoA | cytosol | 6.2.1.1 | k141_83439_3962_2406 | -

Subsystem: PWY-8328